AGORA2 Helicobacter pylori GAM42Ai: Tryptophan metabolism
Organism: Helicobacter pylori GAM42Ai
12 reactions and 18 genes.
Reactions are grouped by the subsystem they have in other AGORA2 strains.

1. Acetyl Coenzyme A C-Acetyltransferase (ACACT1r), EC 2.3.1.9
   2 Acetyl-CoA <-> Acetoacetyl-CoA + CoA  (cytoplasm)
   Genes: HMPREF1424_RS06860 or WP_025448965.1 or HMPREF1424_RS06860
   Rhea 21039; KEGG R00238; MetaNetX MNXR95194

2. anthranilate synthase (ANS), EC 4.1.3.27
   chorismate + L-glutamine -> anthranilate + L-glutamate + H+ + Pyruvate  (cytoplasm)
   Genes: 1159052.3.420_2.peg or 1159052.3.421_1.peg
   MetaNetX MNXR32743

3. anthranilate phosphoribosyltransferase (ANPRT), EC 2.4.2.18
   anthranilate + 5-Phospho-alpha-D-ribose 1-diphosphate -> Diphosphate + N-(5-Phospho-D-ribosyl)anthranilate  (cytoplasm)
   Genes: 1159052.3.419_5.peg
   MetaNetX MNXR68365

4. phosphoribosylanthranilate isomerase (PRAI), EC 5.3.1.24
   N-(5-Phospho-D-ribosyl)anthranilate <-> 1-(2-Carboxyphenylamino)-1-deoxy-D-ribulose 5-phosphate  (cytoplasm)
   Genes: 1159052.3.418_9_6.peg
   MetaNetX MNXR4422

5. indole-3-glycerol-phosphate synthase (IGPS), EC 4.1.1.48
   1-(2-Carboxyphenylamino)-1-deoxy-D-ribulose 5-phosphate + H+ -> C-(3-Indolyl)-glycerol 3-phosphate + CO2 + H2O  (cytoplasm)
   Genes: 1159052.3.418_9_6.peg
   MetaNetX MNXR3091

6. tryptophan synthase (indoleglycerol phosphate) (TRPS1), EC 4.2.1.20
   C-(3-Indolyl)-glycerol 3-phosphate + L-serine -> Glyceraldehyde 3-phosphate + H2O + L-tryptophan  (cytoplasm)
   Genes: 1159052.3.416_10.peg or 1159052.3.417_11.peg
   MetaNetX MNXR7565

7. (1S,2R)-1-C-(indol-3-yl)glycerol 3-phosphate (TRPS3r), EC 4.2.1.20
   C-(3-Indolyl)-glycerol 3-phosphate <-> Glyceraldehyde 3-phosphate + Indole  (cytoplasm)
   Genes: (HMPREF1424_RS09675 and HMPREF1424_RS09670) or HMPREF1424_RS07140
   MetaNetX MNXR9546

8. tryptophan synthase (indole) (TRPS2), EC 4.2.1.122, 4.2.1.20
   Indole + L-serine -> H2O + L-tryptophan  (cytoplasm)
   Genes: (HMPREF1424_RS09675 and HMPREF1424_RS09670) or HMPREF1424_RS07140

9. anthranilate synthase 2 (ANS2), EC 4.1.3.27
   chorismate + Ammonium -> anthranilate + H2O + H+ + Pyruvate  (cytoplasm)
   Genes: HMPREF1424_RS09695 and HMPREF1424_RS09690
   MetaNetX MNXR81688

10. 5-(2-Formylethyl)-4,6-dihydroxypicolinate: NADP+ Oxidoreductase (FEDHPNTOR)
   5-(beta-Formylethyl)-4,6-dihydroxypicolinate + H2O + NADP+ <-> 5-(beta-Carboxyethyl)-4,6-dihydroxypicolinate + 2 H+ + NADPH  (cytoplasm)
   Genes: HMPREF1424_RS08265 or WP_001930110.1

11. 5-(2-Formylethyl)-4,6-dihydroxypicolinate: NAD+ Oxidoreductase (FEDHPOR)
   5-(beta-Formylethyl)-4,6-dihydroxypicolinate + H2O + NAD+ <-> 5-(beta-Carboxyethyl)-4,6-dihydroxypicolinate + 2 H+ + NADH  (cytoplasm)
   Genes: HMPREF1424_RS08265 or WP_001930110.1

12. Catalase (HMR_4227), EC 1.11.1.6
   2 3-hydroxyanthranilate + 4 O2 -> Cinnavalininate + 2 Hydrogen peroxide + 4 H+ + 2 superoxide  (cytoplasm)
   Genes: HMPREF1424_RS04620 or WP_001929745.1 or HMPREF1424_RS09225
   KEGG R02670